SRR9205718.asm1 (Gibbons-Lab/2021_microbiome_course_data): Amino acid metabolism: Valine, Leucine and Isoleucine biosynthesis
Organism: an organism or community that the file does not name
3 reactions and 3 genes.
The model file names no subsystems; reactions are grouped by the subsystem or pathway that their identifiers have in BiGG, VMH, KEGG or MetaCyc, so a group may be only a fragment of its pathway.

reaction | equation | compartment | EC | gene rule | PMID
Acetolactate synthase (step 2) | 2-(alpha-Hydroxyethyl)thiamine diphosphate + Pyruvate => (S)-2-Acetolactate + Thiamine diphosphate | cytosol | - | k141_23_32 or k141_43_142 | -
Ketol-acid reductoisomerase | (S)-2-Aceto-2-hydroxybutanoate => (R)-3-Hydroxy-3-methyl-2-oxopentanoate | cytosol | - | k141_43_139 | -
Ketol-acid reductoisomerase, (R)-2,3-Dihydroxy-3-methylpentanoate forming | (R)-3-Hydroxy-3-methyl-2-oxopentanoate + H+ + NADPH => (R)-2,3-Dihydroxy-3-methylpentanoate + NADP+ | cytosol | - | k141_43_139 | -

Genes: k141_23_32, k141_43_142, k141_43_139